One subsystem of SRR9219969.asm1 (Gibbons-Lab/2021_microbiome_course_data), a genome-scale metabolic model of an organism or community that the file does not name: 7 reactions and 12 genes.
The model file names no subsystems; reactions are grouped by the subsystem or pathway that their identifiers have in BiGG, VMH, KEGG or MetaCyc, so a group may be only a fragment of its pathway.

1. 1,3-propanediol dehydrogenase, EC 1.1.1.202
   3-Hydroxypropanal + H+ + NADH <=> 1,3-Propanediol + NAD+  (cytosol)
   Genes: k141_144_55

2. Glycerol-3-phosphate dehydrogenase (FAD), EC 1.1.5.3, 1.1.99.5
   FAD + Glycerol 3-phosphate <=> Dihydroxyacetone phosphate + FADH2  (cytosol)
   Genes: k141_68_83

3. Isobutyryl-CoA mutase, EC 5.4.99.13
   Butanoyl-CoA <=> Isobutyryl-CoA  (cytosol)
   Genes: k141_73_78

4. Inositol 2-dehydrogenase, EC 1.1.1.18
   Myo-Inositol + NAD+ => 2-Inosose + H+ + NADH  (cytosol)
   Genes: k141_134_111

5. 3-oxoacid CoA-transferase (Succinyl-CoA: acetoacetate), EC 2.8.3.5
   Acetoacetate + Succinyl-CoA <=> Acetoacetyl-CoA + Succinate  (cytosol)
   Genes: k141_73_81 or (k141_61_173 and k141_61_174)

6. Fumarate reductase / succinate dehydrogenase (irreversible) (periplasmic, membrane potential dissipating)
   2 H+ [periplasm] + Menaquinone 8 [cytosol] + Succinate [cytosol] => Fumarate [cytosol] + 2 H+ [cytosol] + Menaquinol 8 [cytosol]
   Genes: k141_31_35

7. Pyruvate,phosphate dikinase., EC 2.7.9.1
   ATP + Phosphate + Pyruvate => AMP + H+ + Phosphoenolpyruvate + Diphosphate  (cytosol)
   Genes: k141_106_117 or k141_106_143 or k141_47_168 or k141_95_13

Subsystem: Central Metabolism